One subsystem of Path2Models BMID000000141100, a genome-scale metabolic model of Dickeya dadantii (strain Ech703): 29 reactions and 46 genes.
The model assigns no subsystems; reactions are grouped by the KEGG pathway of their KEGG reaction, so a group may be only a fragment of its pathway. Arrows are two-way because the pipeline did not curate directions.

reaction | equation | compartment | EC | gene rule | PMID
CDP-diacylglycerol:L-serine 3-phosphatidyltransferase | H(+) + CMP + 3-sn-phosphatidyl-L-serine ⇌ a CDP-diacylglycerol + L-serine | intracellular | 2.7.8.8 | Dd703_0884 or MetaCyc_GHJU_902_MONOMER | -
CTP:phosphatidate cytidyltransferase | H(+) + diphosphate(3-) + a CDP-diacylglycerol ⇌ H(+) + a 1,2-diacylglycerol-3-phosphate + CTP(3-) | intracellular | 2.7.7.41 | Dd703_2974 or MetaCyc_GHJU_3033_MONOMER | -
acyl-CoA:1-acyl-sn-glycerol-3-phosphate 2-O-acyltransferase | a 1,2-diacylglycerol-3-phosphate + CoA ⇌ 1-acyl-sn-glycerol 3-phosphate + acyl-CoA | intracellular | 2.3.1.51 | Dd703_3610 or MetaCyc_GHJU_3684_MONOMER | -
acyl-CoA:sn-glycerol-3-phosphate 1-O-acyltransferase | CoA + 1-acyl-sn-glycerol 3-phosphate ⇌ acyl-CoA + sn-glycerol 3-phosphate(2-) | intracellular | 2.3.1.15 | Dd703_0827 or Dd703_1584 or Dd703_3400 or MetaCyc_GHJU_840_MONOMER or MetaCyc_GHJU_1622_MONOMER or MetaCyc_GHJU_3471_MONOMER | -
sn-Glycero-3-phosphoethanolamine glycerophosphohydrolase | H2O + sn-glycero-3-phosphoethanolamine zwitterion ⇌ H(+) + ethanolamine + sn-glycerol 3-phosphate(2-) | intracellular | 3.1.4.2, 3.1.4.46 | Dd703_1875 or Dd703_3857 | -
L-1-phosphatidylethanolamine:L-serine phosphatidyltransferase | ethanolamine + 3-sn-phosphatidyl-L-serine ⇌ sn-glycero-3-phosphoethanolamine zwitterion + L-serine | intracellular | 2.7.8.29 | Dd703_0474 or Dd703_0979 | -
Phosphatidylethanolamine 2-acylhydrolase | H2O + sn-glycero-3-phosphoethanolamine zwitterion ⇌ H(+) + fatty acid anion + 1-acyl-sn-glycero-3-phosphoethanolamine | intracellular | 3.1.1.4 | Dd703_0241 or MetaCyc_GHJU_245_MONOMER | -
Phosphatidylcholine 1-acylhydrolase | H(+) + 2-acylglycerophosphocholine + fatty acid anion ⇌ H(+) + a 1,2-diacyl-sn-glycero-3-phosphocholine + H2O | intracellular | 3.1.1.32 | Dd703_0241 | -
Phosphatidylcholine 2-acylhydrolase | H(+) + fatty acid anion + 1-acylglycerophosphocholine ⇌ H(+) + a 1,2-diacyl-sn-glycero-3-phosphocholine + H2O | intracellular | 3.1.1.4 | Dd703_0241 or MetaCyc_GHJU_245_MONOMER | -
Phosphatidylserine 1-acylhydrolase | H2O + 3-sn-phosphatidyl-L-serine ⇌ 2-acyl-sn-glycero-3-phosphoserine + fatty acid anion | intracellular | 3.1.1.32 | Dd703_0241 | -
Phosphatidylethanolamine 1-acylhydrolase | H2O + sn-glycero-3-phosphoethanolamine zwitterion ⇌ H(+) + fatty acid anion + 2-acyl-sn-glycero-3-phosphoethanolamine | intracellular | 3.1.1.32 | Dd703_0241 | -
1-Acyl-sn-glycero-3-phosphoethanolamine aldehydohydrolase | H2O + 1-acyl-sn-glycero-3-phosphoethanolamine ⇌ H(+) + sn-glycero-3-phosphoethanolamine zwitterion + fatty acid anion | intracellular | 3.1.1.5 | Dd703_0245 | -
L-2-Lysophosphatidylethanolamine aldehydohydrolase | H2O + 2-acyl-sn-glycero-3-phosphoethanolamine ⇌ sn-glycero-3-phosphoethanolamine zwitterion + fatty acid anion | intracellular | 3.1.1.5 | Dd703_0245 | -
R02744 | H2O + 2-acylglycerophosphocholine ⇌ H(+) + L-alpha-glycerophosphocholine + fatty acid anion | intracellular | 3.1.1.5 | Dd703_0245 or MetaCyc_GHJU_249_MONOMER or MetaCyc_GHJU_1078_MONOMER | -
1-Acyl-sn-glycero-3-phosphocholine acylhydrolase | H2O + 1-acylglycerophosphocholine ⇌ L-alpha-glycerophosphocholine + fatty acid anion | intracellular | 3.1.1.4, 3.1.1.5 | Dd703_0245 | -
sn-Glycero-3-phosphocholine glycerophosphohydrolase | H2O + L-alpha-glycerophosphocholine ⇌ H(+) + sn-glycerol 3-phosphate(2-) + choline | intracellular | 3.1.4.2, 3.1.4.46 | Dd703_1875 or Dd703_3857 | -
sn-Glycerol-3-phosphate:NAD+ 2-oxidoreductase | H(+) + NADH(2-) + glycerone phosphate ⇌ sn-glycerol 3-phosphate(2-) + NAD(+) | intracellular | 1.1.1.261, 1.1.1.8, 1.1.1.94 | Dd703_0180 or MetaCyc_GHJU_292_MONOMER | -
sn-Glycerol-3-phosphate:NADP+ 2-oxidoreductase | H(+) + NADPH + glycerone phosphate ⇌ NADP(+) + sn-glycerol 3-phosphate(2-) | intracellular | 1.1.1.261, 1.1.1.94 | Dd703_0180 or MetaCyc_GHJU_292_MONOMER or MetaCyc_GHJU_180_MONOMER | -
sn-Glycerol-3-phosphate:(acceptor) 2-oxidoreductase | H(+) + sn-glycerol 3-phosphate(2-) + FAD ⇌ H(+) + FADH2 + glycerone phosphate | intracellular | 1.1.5.3, 1.1.99.5 | Dd703_0248 or Dd703_0249 or Dd703_0250 or Dd703_0288 | -
Phosphatidylglycerophosphate phosphohydrolase | H2O + 3-(3-sn-phosphatidyl)-sn-glycerol 1-phosphate ⇌ sn-glycerol 3-phosphate(2-) + phosphate | intracellular | 3.1.3.27 | Dd703_1700 or Dd703_2895 or MetaCyc_GHJU_1740_MONOMER or MetaCyc_GHJU_2954_MONOMER | -
CDP-diacylglycerol:sn-glycerol-3-phosphate 3-phosphatidyltransferase | H(+) + CMP + 3-(3-sn-phosphatidyl)-sn-glycerol 1-phosphate ⇌ a CDP-diacylglycerol + sn-glycerol 3-phosphate(2-) | intracellular | 2.7.8.5 | Dd703_1452 or MetaCyc_GHJU_1485_MONOMER | -
CDP-diacylglycerol phosphatidylhydrolase | H2O + a CDP-diacylglycerol ⇌ 2 H(+) + a 1,2-diacylglycerol-3-phosphate + CMP | intracellular | 3.6.1.26 | Dd703_1356 or MetaCyc_GHJU_1387_MONOMER | -
ATP:1,2-diacylglycerol 3-phosphotransferase | H(+) + a 1,2-diacylglycerol-3-phosphate + ADP ⇌ ATP + 1,2-diacyl-sn-glycerol | intracellular | 2.7.1.107 | Dd703_3399 or MetaCyc_GHJU_3470_MONOMER | -
1,2-diacyl-sn-glycerol 3-phosphate phosphohydrolase | 1,2-diacyl-sn-glycerol + phosphate ⇌ a 1,2-diacylglycerol-3-phosphate + H2O | intracellular | 3.1.3.4, 3.1.3.81 | Dd703_3399 | -
CTP:1,2-diacyl-sn-glycerol 3-phosphotransferase | H(+) + a 1,2-diacylglycerol-3-phosphate + CDP ⇌ 1,2-diacyl-sn-glycerol + CTP(3-) | intracellular | 2.7.1.174 | Dd703_3399 | -
CDP-diacylglycerol:phosphatidylglycerol 3-phosphatidyltransferase | H(+) + CMP + a cardiolipin ⇌ a CDP-diacylglycerol + sn-glycerol 3-phosphate(2-) | intracellular | 2.7.8.-, 2.7.8.5 | Dd703_1948 or Dd703_2425 or MetaCyc_GHJU_1988_MONOMER | -
R07390 | alditol + a cardiolipin ⇌ 2 sn-glycerol 3-phosphate(2-) | intracellular | 2.7.8.- | Dd703_1948 or Dd703_2425 or MetaCyc_GHJU_1988_MONOMER or MetaCyc_GHJU_2468_MONOMER | -
Phsophatidyl-L-serine carboxy-lyase | H(+) + 3-sn-phosphatidyl-L-serine ⇌ CO(2) + sn-glycero-3-phosphoethanolamine zwitterion | intracellular | 4.1.1.65 | Dd703_0474 or Dd703_0979 or MetaCyc_GHJU_998_MONOMER or MetaCyc_GHJU_484_MONOMER | -
2-Acyl-sn-glycero-3-phosphoethanolamine O-acyltransferase | 2-acyl-sn-glycero-3-phosphoethanolamine + acyl-[acyl-carrier protein] ⇌ sn-glycero-3-phosphoethanolamine zwitterion + holo-[acyl-carrier protein] | intracellular | 2.3.1.40 | Dd703_0766 or MetaCyc_GHJU_779_MONOMER | -

Subsystem: Glycerophospholipid metabolism